Cardiolipin Biosynthesis CL(20:5(5Z,8Z,11Z,14Z,17Z)/16:1(9Z)/20:5(5Z,8Z,11Z,14Z,17Z)/18:4(6Z,9Z,12Z,15Z)) (SMP0316737)

Organism: Mus musculus
Category: Metabolite Pathway / Metabolic

Summary:
Cardiolipin (CL) is an important component of the inner mitochondrial membrane where it constitutes about 20% of the total lipid composition. It is essential for the optimal function of numerous enzymes that are involved in mitochondrial energy metabolism (Wikipedia). Cardiolipin biosynthesis occurs mainly in the mitochondria, but there also exists an alternative synthesis route for CDP-diacylglycerol that takes place in the endoplasmic reticulum. This second route may supplement this pathway. All membrane-localized enzymes are coloured dark green in the image. First, dihydroxyacetone phosphate (or glycerone phosphate) from glycolysis is used by the cytosolic enzyme glycerol-3-phosphate dehydrogenase [NAD(+)] to synthesize sn-glycerol 3-phosphate. Second, the mitochondrial outer membrane enzyme glycerol-3-phosphate acyltransferase esterifies an acyl-group to the sn-1 position of sn-glycerol 3-phosphate to form 1-acyl-sn-glycerol 3-phosphate (lysophosphatidic acid or LPA). Third, the enzyme 1-acyl-sn-glycerol-3-phosphate acyltransferase converts LPA into phosphatidic acid (PA or 1,2-diacyl-sn-glycerol 3-phosphate) by esterifying an acyl-group to the sn-2 position of the glycerol backbone. PA is then transferred to the inner mitochondrial membrane to continue cardiolipin synthesis. Fourth, magnesium-dependent phosphatidate cytidylyltransferase catalyzes the conversion of PA into CDP-diacylglycerol. Fifth, CDP-diacylglycerol--glycerol-3-phosphate 3-phosphatidyltransferase synthesizes phosphatidylglycerophosphate (PGP). Sixth, phosphatidylglycerophosphatase and protein-tyrosine phosphatase dephosphorylates PGP to form phosphatidylglycerol (PG). Last, cardiolipin synthase catalyzes the synthesis of cardiolipin by transferring a phosphatidyl group from a second CDP-diacylglycerol to PG. It requires a divalent metal cation cofactor.

Proteins:
Glycerol-3-phosphate dehydrogenase [NAD(+)], cytoplasmic (Gpd1, P13707); Glycerol-3-phosphate dehydrogenase [NAD(+)], cytoplasmic (Gpd1, Q5DTS5); 1-Acyl-sn-glycerol-3-phosphate acyltransferase epsilon (Agpat5, Q9D1E8); 1-acyl-sn-glycerol-3-phosphate acyltransferase epsilon (Agpat5, Q8CGN6); Phosphatidate cytidylyltransferase 2 (Cds2, Q99L43); Phosphatidate cytidylyltransferase 2 (Cds2, Q6NSU1); CDP-diacylglycerol--glycerol-3-phosphate 3-phosphatidyltransferase, mitochondrial (Pgs1, Q8BHF7); CDP-diacylglycerol--glycerol-3-phosphate 3-phosphatidyltransferase, mitochondrial (Pgs1, Q8R4R7); Phosphatidylglycerophosphatase and protein-tyrosine phosphatase 1 (Ptpmt1, Q66GT5); Phosphatidylglycerophosphatase and protein-tyrosine phosphatase 1 (Ptpmt1, Q9D622); Glycerol-3-phosphate acyltransferase; Cardiolipin synthase

Genes in the diagram:
Gpam, Crls1

Metabolites:
Coenzyme A; Cytidine monophosphate; Cytidine triphosphate; Dihydroxyacetone phosphate; Eicosapentaenoyl-CoA; Glycerol 3-phosphate; Hydrogen Ion; LysoPA(20:5(5Z,8Z,11Z,14Z,17Z)/0:0); NAD; NADH; PA(20:5(5Z,8Z,11Z,14Z,17Z)/16:1(9Z)); Palmitoleyl-CoA; PG(16:0/16:0); Phosphate; Pyrophosphate; Water

Reactions among these elements:
1. Dihydroxyacetone phosphate + NADH => Glycerol 3-phosphate + NAD; enzyme: Glycerol-3-phosphate dehydrogenase [NAD(+)], cytoplasmic (Gpd1)
2. Eicosapentaenoyl-CoA + Glycerol 3-phosphate => Coenzyme A + LysoPA(20:5(5Z,8Z,11Z,14Z,17Z)/0:0); enzyme: Glycerol-3-phosphate acyltransferase (Gpam)

References:
PMID 3027100, PMID 3755721, PMID 3015943, PMID 1721057, PMID 16682971, PMID 16141072